AGORA2 Staphylococcus aureus M1248: Glycerophospholipid metabolism (part 1 of 2)
Organism: Staphylococcus aureus M1248
160 reactions and 22 genes.

reaction | equation | compartment | EC | gene rule | PMID
AIHPDCOATA: 14-methyl-hexa-decanoyl-ACP[acyl-carrier-protein] transferase | 14-methyl-hexa-decanoyl-ACP + Coenzyme A ⇌ acyl carrier protein + fa12coa,Anteiso-C17:0 CoA Anteisoheptadecanoyl-CoA | cytosol | 2.3.1.180 | U7C_RS09590 | -
2MBCOATA: 2-methylbutanoyl-CoA[acyl-carrier-protein] transferase | 2-methylbutanoyl-CoA(4-) + acyl carrier protein ⇌ 2-methylbutanoyl-ACP,2-methylbutyryl-ACP + Coenzyme A | cytosol | 2.3.1.180 | U7C_RS09590 | -
AIPDCOATA: 12-methyl-tetra-decanoyl-ACP[acyl-carrier-protein] transferase | 12-methyl-tetra-decanoyl-ACP + Coenzyme A ⇌ acyl carrier protein + fa4coa,Anteiso-C15:0 CoA Anteisopentadecanoyl-CoA | cytosol | 2.3.1.180 | U7C_RS09590 | -
IBCOATA: 2-methylpropionyl-CoA[acyl-carrier-protein] transferase | acyl carrier protein + isobutyryl-CoA(4-) ⇌ 2-methylpropionyl-ACP,isobutyryl-ACP + Coenzyme A | cytosol | 2.3.1.180 | U7C_RS09590 | -
IHDCOATA: 14-methyl-pentadecanoyl-ACP[acyl-carrier-protein] transferase | 14-methyl-pentadecanoyl-ACP + Coenzyme A ⇌ acyl carrier protein + fa6coa,Iso-C16:0 CoA Isohexadecanoyl-CoA | cytosol | 2.3.1.180 | U7C_RS09590 | -
IHPDCOATA: 15-methyl-hexa-decanoyl-ACP[acyl-carrier-protein] transferase | 15-methyl-hexa-decanoyl-ACP + Coenzyme A ⇌ acyl carrier protein + fa11coa, Iso-C17:0 CoA Isoheptadecanoyl-CoA | cytosol | 2.3.1.180 | U7C_RS09590 | -
IPDCOATA: 13-methyl-tetra-decanoyl-ACP[acyl-carrier-protein] transferase | 13-methyl-tetra-decanoyl-ACP + Coenzyme A ⇌ acyl carrier protein + fa3coa,Iso-C15:0 CoA Isopentadecanoyl-CoA | cytosol | 2.3.1.180 | U7C_RS09590 | -
ITDCOATA: 12-methyl-tridecanoyl-ACP[acyl-carrier-protein] transferase | 12-methyl-tridecanoyl-ACP + Coenzyme A ⇌ acyl carrier protein + fa1coa,Iso-C14:0 CoA Isotetradecanoyl-CoA | cytosol | 2.3.1.180 | U7C_RS09590 | -
IVCOATA: 3-methylbutanoyl-CoA[acyl-carrier-protein] transferase | acyl carrier protein + Isovaleryl-CoA ⇌ 3-methylbutanoyl-ACP,isovaleryl-ACP + Coenzyme A | cytosol | 2.3.1.180 | U7C_RS09590 | -
PMTCOATA: hexadecanoyl-ACP[acyl-carrier-protein] transferase | Coenzyme A + Palmitoyl-ACP (n-C16:0ACP) ⇌ acyl carrier protein + Palmitoyl-CoA (n-C16:0CoA) | cytosol | 2.3.1.180 | U7C_RS09590 | -
STCOATA: stearyl-ACP[acyl-carrier-protein] transferase | Coenzyme A + Octadecanoyl-ACP (n-C18:0ACP) ⇌ acyl carrier protein + Stearoyl-CoA (n-C18:0CoA) | cytosol | 2.3.1.180 | U7C_RS09590 | -
TDCOATA: tetradecanoyl-ACP[acyl-carrier-protein] transferase | Coenzyme A + Myristoyl-ACP (n-C14:0ACP) ⇌ acyl carrier protein + Tetradecanoyl-CoA (n-C14:0CoA) | cytosol | 2.3.1.180 | U7C_RS09590 | -
ACOAAGPAT140: myristoyl-1-acylglycerol-3-phosphate O-acyltransferase | 1-tetradecanoyl-sn-glycerol 3-phosphate + Tetradecanoyl-CoA (n-C14:0CoA) → Coenzyme A + 1,2-ditetradecanoyl-sn-glycerol 3-phosphate | cytosol | 2.3.1.51 | U7C_RS12040 | -
DASYN140: CDP-diacylglycerol synthetase (n-C14:0) | CTP + proton + 1,2-ditetradecanoyl-sn-glycerol 3-phosphate → CDP-1,2-ditetradecanoylglycerol + Diphosphate | cytosol | 2.7.7.41 | U7C_RS09750 | -
PGSA140: Phosphatidylglycerol synthase (n-C14:0) | CDP-1,2-ditetradecanoylglycerol + Glycerol 3-phosphate → CMP + proton + Phosphatidylglycerophosphate (ditetradecanoyl, n-C14:0) | cytosol | 2.7.8.5 | U7C_RS09860 | -
ACOAAGPAT180: stearoyl-1-acylglycerol-3-phosphate O-acyltransferase | 1-octadecanoyl-sn-glycerol 3-phosphate + Stearoyl-CoA (n-C18:0CoA) → Coenzyme A + 1,2-dioctadecanoyl-sn-glycerol 3-phosphate | cytosol | 2.3.1.51 | U7C_RS12040 | -
DASYN180: CDP-diacylglycerol synthetase (n-C18:0) | CTP + proton + 1,2-dioctadecanoyl-sn-glycerol 3-phosphate → CDP-1,2-dioctadecanoylglycerol + Diphosphate | cytosol | 2.7.7.41 | U7C_RS09750 | -
PGSA180: Phosphatidylglycerol synthase (n-C18:0) | CDP-1,2-dioctadecanoylglycerol + Glycerol 3-phosphate → CMP + proton + Phosphatidylglycerophosphate (dioctadecanoyl, n-C18:0) | cytosol | 2.7.8.5 | U7C_RS09860 | -
PGPP180: phosphatidylglycerol phosphate phosphatase (n-C18:0) | Water + Phosphatidylglycerophosphate (dioctadecanoyl, n-C18:0) → Phosphatidylglycerol (dioctadecanoyl, n-C18:0) + hydrogenphosphate | cytosol | 3.1.3.27 | - | -
CLPNS180: stearoyl-cardiolipin synthase | 2 Phosphatidylglycerol (dioctadecanoyl, n-C18:0) ⇌ cardiolipin (tetraoctadecanoyl, n-C18:0) + Glycerol | cytosol | 2.7.8.- | U7C_RS10040 or U7C_RS14155 | -
CLPNS140: myristoyl-cardiolipin synthase | 2 Phosphatidylglycerol (ditetradecanoyl, n-C14:0) ⇌ cardiolipin (tetratetradecanoyl, n-C14:0) + Glycerol | cytosol | 2.7.8.- | U7C_RS10040 or U7C_RS14155 | -
CLPNS160: palmitoyl-cardiolipin synthase | 2 Phosphatidylglycerol (dihexadecanoyl, n-C16:0) ⇌ cardiolipin (tetrahexadecanoyl, n-C16:0) + Glycerol | cytosol | 2.7.8.- | U7C_RS10040 or U7C_RS14155 | -
CLPNSAI15: anteisopentadecanoyl-cardiolipin synthase | 2 Phosphatidylglycerol (12-methyl-tetradecanoyl, anteiso-C15) ⇌ cardiolipin (12-methyl-tetradecanoyl, anteiso-C15) + Glycerol | cytosol | 2.7.8.- | U7C_RS10040 or U7C_RS14155 | -
CLPNSAI17: anteisoheptadecanoyl-cardiolipin synthase | 2 Phosphatidylglycerol (14-methyl-hexadecanoyl, anteiso-C17) ⇌ cardiolipin (14-methyl-hexadecanoyl, anteiso-C17) + Glycerol | cytosol | 2.7.8.- | U7C_RS14155 or U7C_RS10040 | -
CLPNSI14: isotetradecanoyl-cardiolipin synthase | 2 Phosphatidylglycerol (12-methyltridecanoyl, iso-C14) ⇌ cardiolipin (12-methyl-tridecanoyl, iso-C14) + Glycerol | cytosol | 2.7.8.- | U7C_RS10040 or U7C_RS14155 | -
CLPNSI15: isopentadecanoyl-cardiolipin synthase | 2 Phosphatidylglycerol (13-methyltetradecanoyl, iso-C15) ⇌ cardiolipin (13-methyl-tetradecanoyl, iso-C15) + Glycerol | cytosol | 2.7.8.- | U7C_RS10040 or U7C_RS14155 | -
CLPNSI16: isohexadecanoyl-cardiolipin synthase | 2 Phosphatidylglycerol (14-methylpentadecanoyl, iso-C16) ⇌ cardiolipin (14-methyl-pentadecanoyl, iso-C16) + Glycerol | cytosol | 2.7.8.- | U7C_RS14155 or U7C_RS10040 | -
CLPNSI17: isoheptadecanoyl-cardiolipin synthase | 2 Phosphatidylglycerol (15-methyl-hexadecanoyl, iso-C17) ⇌ cardiolipin (15-methyl-hexadecanoyl, iso-C17) + Glycerol | cytosol | 2.7.8.- | U7C_RS14155 or U7C_RS10040 | -
GLYK: Glycerol Kinase | ATP + Glycerol → ADP + Glycerol 3-phosphate + proton | cytosol | 2.7.1.30 | U7C_RS09940 | -
G3PAT120: glycerol-3-phosphate acyltransferase (C12:0) | Dodecanoyl-ACP (n-C12:0ACP) + Glycerol 3-phosphate → 1-acyl-sn-glycerol 3-phosphate(2-) + acyl carrier protein | cytosol | 2.3.1.15 | U7C_RS09585 and U7C_RS10210 | -
AGPAT120: 1-tetradecanoyl-sn-glycerol 3-phosphate O-acyltransferase (n-C12:0) | 1-acyl-sn-glycerol 3-phosphate(2-) + Dodecanoyl-ACP (n-C12:0ACP) → acyl carrier protein + 1,2-didodecanoyl-sn-glycerol 3-phosphate | cytosol | 2.3.1.51 | U7C_RS12040 | -
DASYN120: CDP-diacylglycerol synthetase (n-C12:0) | CTP + proton + 1,2-didodecanoyl-sn-glycerol 3-phosphate → CDP-1,2-didodecanoylglycerol + Diphosphate | cytosol | 2.7.7.41 | U7C_RS09750 | -
PGSA120: Phosphatidylglycerol synthase (n-C12:0) | CDP-1,2-didodecanoylglycerol + Glycerol 3-phosphate → CMP + proton + Phosphatidylglycerophosphate (didodecanoyl, n-C12:0) | cytosol | 2.7.8.5 | U7C_RS09860 | -
LPLIPAL1A120: Lysophospholipase L1 (2-acylglycerophosphotidate, n-C12:0) | 1-acyl-sn-glycerol 3-phosphate(2-) + Water → laurate + Glycerol 3-phosphate + proton | cytosol | 3.1.1.5 | U7C_RS12215 or U7C_RS09950 | -
G3PAT140: glycerol-3-phosphate acyltransferase (C14:0) | Glycerol 3-phosphate + Myristoyl-ACP (n-C14:0ACP) → 1-tetradecanoyl-sn-glycerol 3-phosphate + acyl carrier protein | cytosol | 2.3.1.15 | U7C_RS09585 and U7C_RS10210 | -
AGPAT140: 1-tetradecanoyl-sn-glycerol 3-phosphate O-acyltransferase (n-C14:0) | 1-tetradecanoyl-sn-glycerol 3-phosphate + Myristoyl-ACP (n-C14:0ACP) → acyl carrier protein + 1,2-ditetradecanoyl-sn-glycerol 3-phosphate | cytosol | 2.3.1.51 | U7C_RS12040 | -
LPLIPAL1A140: Lysophospholipase L1 (2-acylglycerophosphotidate, n-C14:0) | 1-tetradecanoyl-sn-glycerol 3-phosphate + Water → Glycerol 3-phosphate + proton + tetradecanoate (n-C14:0) | cytosol | 3.1.1.5 | U7C_RS12215 or U7C_RS09950 | -
G3PAT141: glycerol-3-phosphate acyltransferase (C14:1) | Glycerol 3-phosphate + cis-tetradec-7-enoyl-[acyl-carrier protein] (n-C14:1) → 1-tetradec-7-enoyl-sn-glycerol 3-phosphate + acyl carrier protein | cytosol | 2.3.1.15 | U7C_RS09585 and U7C_RS10210 | -
AGPAT141: 1-tetradec-7-enoyl-sn-glycerol 3-phosphate O-acyltransferase (n-C14:1) | 1-tetradec-7-enoyl-sn-glycerol 3-phosphate + cis-tetradec-7-enoyl-[acyl-carrier protein] (n-C14:1) → acyl carrier protein + 1,2-ditetradec-7-enoyl-sn-glycerol 3-phosphate | cytosol | 2.3.1.51 | U7C_RS12040 | -
DASYN141: CDP-diacylglycerol synthetase (n-C14:1) | CTP + proton + 1,2-ditetradec-7-enoyl-sn-glycerol 3-phosphate → CDP-1,2-ditetradec-7-enoylglycerol + Diphosphate | cytosol | 2.7.7.41 | U7C_RS09750 | -
PGSA141: Phosphatidylglycerol synthase (n-C14:1) | CDP-1,2-ditetradec-7-enoylglycerol + Glycerol 3-phosphate → CMP + proton + Phosphatidylglycerophosphate (ditetradec-7-enoyl, n-C14:1) | cytosol | 2.7.8.5 | U7C_RS09860 | -
LPLIPAL1A141: Lysophospholipase L1 (2-acylglycerophosphotidate, n-C14:1) | 1-tetradec-7-enoyl-sn-glycerol 3-phosphate + Water → Glycerol 3-phosphate + proton + tetradecenoate (n-C14:1) | cytosol | 3.1.1.5 | U7C_RS12215 or U7C_RS09950 | -
G3PAT160: glycerol-3-phosphate acyltransferase (C16:0) | Glycerol 3-phosphate + Palmitoyl-ACP (n-C16:0ACP) → 1-hexadecanoyl-sn-glycerol 3-phosphate + acyl carrier protein | cytosol | 2.3.1.15 | U7C_RS09585 and U7C_RS10210 | -
ACOAAGPAT160: palmitoyl-1-acylglycerol-3-phosphate O-acyltransferase | 1-hexadecanoyl-sn-glycerol 3-phosphate + Palmitoyl-CoA (n-C16:0CoA) → Coenzyme A + 1,2-dihexadecanoyl-sn-glycerol 3-phosphate | cytosol | 2.3.1.51 | U7C_RS12040 | -
DASYN160: CDP-diacylglycerol synthetase (n-C16:0) | CTP + proton + 1,2-dihexadecanoyl-sn-glycerol 3-phosphate → CDP-1,2-dihexadecanoylglycerol + Diphosphate | cytosol | 2.7.7.41 | U7C_RS09750 | -
PGSA160: Phosphatidylglycerol synthase (n-C16:0) | CDP-1,2-dihexadecanoylglycerol + Glycerol 3-phosphate → CMP + proton + Phosphatidylglycerophosphate (dihexadecanoyl, n-C16:0) | cytosol | 2.7.8.5 | U7C_RS09860 | -
AGPAT160: 1-hexadecanoyl-sn-glycerol 3-phosphate O-acyltransferase (n-C16:0) | 1-hexadecanoyl-sn-glycerol 3-phosphate + Palmitoyl-ACP (n-C16:0ACP) → acyl carrier protein + 1,2-dihexadecanoyl-sn-glycerol 3-phosphate | cytosol | 2.3.1.51 | U7C_RS12040 | -
LPLIPAL1A160: Lysophospholipase L1 (2-acylglycerophosphotidate, n-C16:0) | 1-hexadecanoyl-sn-glycerol 3-phosphate + Water → Glycerol 3-phosphate + proton + Hexadecanoate (n-C16:0) | cytosol | 3.1.1.5 | U7C_RS12215 or U7C_RS09950 | -
G3PAT161: glycerol-3-phosphate acyltransferase (C16:1) | Glycerol 3-phosphate + cis-hexadec-9-enoyl-[acyl-carrier protein] (n-C16:1) → 1-hexadec-9-enoyl-sn-glycerol 3-phosphate + acyl carrier protein | cytosol | 2.3.1.15 | U7C_RS09585 and U7C_RS10210 | -
AGPAT161: 1-hexadec-7-enoyl-sn-glycerol 3-phosphate O-acyltransferase (n-C16:1) | 1-hexadec-9-enoyl-sn-glycerol 3-phosphate + cis-hexadec-9-enoyl-[acyl-carrier protein] (n-C16:1) → acyl carrier protein + 1,2-dihexadec-9-enoyl-sn-glycerol 3-phosphate | cytosol | 2.3.1.51 | U7C_RS12040 | -
DASYN161: CDP-diacylglycerol synthetase (n-C16:1) | CTP + proton + 1,2-dihexadec-9-enoyl-sn-glycerol 3-phosphate → CDP-1,2-dihexadec-9-enoylglycerol + Diphosphate | cytosol | 2.7.7.41 | U7C_RS09750 | -
PGSA161: Phosphatidylglycerol synthase (n-C16:1) | CDP-1,2-dihexadec-9-enoylglycerol + Glycerol 3-phosphate → CMP + proton + Phosphatidylglycerophosphate (dihexadec-9-enoyl, n-C16:1) | cytosol | 2.7.8.5 | U7C_RS09860 | -
LPLIPAL1A161: Lysophospholipase L1 (2-acylglycerophosphotidate, n-C16:1) | 1-hexadec-9-enoyl-sn-glycerol 3-phosphate + Water → Glycerol 3-phosphate + proton + Hexadecenoate (n-C16:1) | cytosol | 3.1.1.5 | U7C_RS12215 or U7C_RS09950 | -
G3PAT180: glycerol-3-phosphate acyltransferase (C18:0) | Glycerol 3-phosphate + Octadecanoyl-ACP (n-C18:0ACP) → 1-octadecanoyl-sn-glycerol 3-phosphate + acyl carrier protein | cytosol | 2.3.1.15 | U7C_RS10210 and U7C_RS09585 | -
AGPAT180: 1-octadecanoyl-sn-glycerol 3-phosphate O-acyltransferase (n-C18:0) | 1-octadecanoyl-sn-glycerol 3-phosphate + Octadecanoyl-ACP (n-C18:0ACP) → acyl carrier protein + 1,2-dioctadecanoyl-sn-glycerol 3-phosphate | cytosol | 2.3.1.51 | U7C_RS12040 | -
PAPA180: Phosphatidate phosphatase (n-C18:0) | Water + 1,2-dioctadecanoyl-sn-glycerol 3-phosphate → 1,2-Diacyl-sn-glycerol (dioctadecanoyl, n-C18:0) + hydrogenphosphate | cytosol | 3.1.3.4 | - | -
DAGK180: diacylglycerol kinase (n-C18:0) | 1,2-Diacyl-sn-glycerol (dioctadecanoyl, n-C18:0) + ATP → ADP + proton + 1,2-dioctadecanoyl-sn-glycerol 3-phosphate | cytosol | 2.7.1.107 | U7C_RS11250 | -
LPLIPAL1A180: Lysophospholipase L1 (2-acylglycerophosphotidate, n-C18:0) | 1-octadecanoyl-sn-glycerol 3-phosphate + Water → Glycerol 3-phosphate + proton + octadecanoate (n-C18:0) | cytosol | 3.1.1.5 | U7C_RS09950 or U7C_RS12215 | -
G3PAT181: glycerol-3-phosphate acyltransferase (C18:1) | Glycerol 3-phosphate + cis-octadec-11-enoyl-[acyl-carrier protein] (n-C18:1) → 1-octadec-11-enoyl-sn-glycerol 3-phosphate + acyl carrier protein | cytosol | 2.3.1.15 | U7C_RS10210 and U7C_RS09585 | -
AGPAT181: 1-octadec-7-enoyl-sn-glycerol 3-phosphate O-acyltransferase (n-C18:1) | 1-octadec-11-enoyl-sn-glycerol 3-phosphate + cis-octadec-11-enoyl-[acyl-carrier protein] (n-C18:1) → acyl carrier protein + 1,2-dioctadec-11-enoyl-sn-glycerol 3-phosphate | cytosol | 2.3.1.51 | U7C_RS12040 | -
DASYN181: CDP-diacylglycerol synthetase (n-C18:1) | CTP + proton + 1,2-dioctadec-11-enoyl-sn-glycerol 3-phosphate → CDP-1,2-dioctadec-11-enoylglycerol + Diphosphate | cytosol | 2.7.7.41 | U7C_RS09750 | -
PGSA181: Phosphatidylglycerol synthase (n-C18:1) | CDP-1,2-dioctadec-11-enoylglycerol + Glycerol 3-phosphate → CMP + proton + Phosphatidylglycerophosphate (dioctadec-11-enoyl, n-C18:1) | cytosol | 2.7.8.5 | U7C_RS09860 | -
LPLIPAL1A181: Lysophospholipase L1 (2-acylglycerophosphotidate, n-C18:1) | 1-octadec-11-enoyl-sn-glycerol 3-phosphate + Water → Glycerol 3-phosphate + proton + octadecenoate (n-C18:1) | cytosol | 3.1.1.5 | U7C_RS12215 or U7C_RS09950 | -
G3PATAI15: anteisopentadecanoyl-glycerol-3-phosphate O-acyltransferase | fa4coa,Anteiso-C15:0 CoA Anteisopentadecanoyl-CoA + Glycerol 3-phosphate + proton → 1-anteisopentadecanoyl-sn-glycerol 3-phosphate (12-methyl-tetradecanoyl, anteiso-C15) + Coenzyme A | cytosol | 2.3.1.15 | U7C_RS10210 and U7C_RS09585 | -
ACOAAGPATAI15: anteisopentadecanoyl-1-acylglycerol-3-phosphate O-acyltransferase | 1-anteisopentadecanoyl-sn-glycerol 3-phosphate (12-methyl-tetradecanoyl, anteiso-C15) + fa4coa,Anteiso-C15:0 CoA Anteisopentadecanoyl-CoA → Coenzyme A + proton + 1,2-dianteisopentadecanoyl-sn-glycerol 3-phosphate (12-methyl-tetradecanoyl, anteiso-C15) | cytosol | 2.3.1.51 | U7C_RS12040 | -
DASYNAI15: anteisopentadecanoyl-phosphatidate cytidylyltransferase | CTP + proton + 1,2-dianteisopentadecanoyl-sn-glycerol 3-phosphate (12-methyl-tetradecanoyl, anteiso-C15) → CDP-1,2-dianteisopentadecanoylglycerol (12-methyl-tetradecanoyl, anteiso-C15) + Diphosphate | cytosol | 2.7.7.41 | U7C_RS09750 | -
PGSAAI15: anteisopentadecanoyl-CDPdiacylglycerolsn-glycerol-3-phosphate 3-phosphatidyltransferase | CDP-1,2-dianteisopentadecanoylglycerol (12-methyl-tetradecanoyl, anteiso-C15) + Glycerol 3-phosphate → CMP + proton + Phosphatidylglycerophosphate (12-methyl-tetradecanoyl, anteiso-C15) | cytosol | 2.7.8.5 | U7C_RS09860 | -
G3PATAI17: anteisoheptadecanoyl-glycerol-3-phosphate O-acyltransferase | fa12coa,Anteiso-C17:0 CoA Anteisoheptadecanoyl-CoA + Glycerol 3-phosphate → 1-anteisoheptadecanoyl-sn-glycerol 3-phosphate (14-methyl-hexadecanoyl, anteiso-C17) + Coenzyme A | cytosol | 2.3.1.15 | U7C_RS09585 and U7C_RS10210 | -
ACOAAGPATAI17: anteisoheptadecanoyl-1-acylglycerol-3-phosphate O-acyltransferase | 1-anteisoheptadecanoyl-sn-glycerol 3-phosphate (14-methyl-hexadecanoyl, anteiso-C17) + fa12coa,Anteiso-C17:0 CoA Anteisoheptadecanoyl-CoA → Coenzyme A + 1,2-dianteisoheptadecanoyl-sn-glycerol 3-phosphate (14-methyl-hexadecanoyl, anteiso-C17) | cytosol | 2.3.1.51 | U7C_RS12040 | -
DASYNAI17: anteisoheptadecanoyl-phosphatidate cytidylyltransferase | CTP + proton + 1,2-dianteisoheptadecanoyl-sn-glycerol 3-phosphate (14-methyl-hexadecanoyl, anteiso-C17) → CDP-1,2-dianteisoheptadecanoylglycerol (14-methyl-hexadecanoyl, anteiso-C17) + Diphosphate | cytosol | 2.7.7.41 | U7C_RS09750 | -
PGSAAI17: anteisoheptadecanoyl-CDPdiacylglycerolsn-glycerol-3-phosphate 3-phosphatidyltransferase | CDP-1,2-dianteisoheptadecanoylglycerol (14-methyl-hexadecanoyl, anteiso-C17) + Glycerol 3-phosphate → CMP + proton + Phosphatidylglycerophosphate (14-methyl-hexadecanoyl, anteiso-C17) | cytosol | 2.7.8.5 | U7C_RS09860 | -
PGPPAI17: anteisoheptadecanoyl-Phosphatidylglycerophosphate phosphohydrolase | Water + Phosphatidylglycerophosphate (14-methyl-hexadecanoyl, anteiso-C17) → Phosphatidylglycerol (14-methyl-hexadecanoyl, anteiso-C17) + hydrogenphosphate | cytosol | 3.1.3.27 | - | -
PSSAAI17: anteisoheptadecanoyl-CDPdiacylglycerol-serine O-phosphatidyltransferase | CDP-1,2-dianteisoheptadecanoylglycerol (14-methyl-hexadecanoyl, anteiso-C17) + L-serine → CMP + proton + Phosphatidylserine (14-methyl-hexadecanoyl, anteiso-C17) | cytosol | 2.7.8.8 | - | -
PSDAI17: anteisoheptadecanoyl-phosphatidylserine decarboxylase | proton + Phosphatidylserine (14-methyl-hexadecanoyl, anteiso-C17) → Carbon dioxide + Phosphatidylethanolamine (14-methyl-hexadecanoyl, anteiso-C17) | cytosol | 4.1.1.65 | - | -
PAAI17P: anteisoheptadecanoyl-phosphatidic acid phosphatase | Water + 1,2-dianteisoheptadecanoyl-sn-glycerol 3-phosphate (14-methyl-hexadecanoyl, anteiso-C17) → 1,2-Dianteisoheptadecanoyl-sn-glycerol + hydrogenphosphate | cytosol | 3.1.3.4 | - | -
AIHDUDPMG: anteisoheptadecanoyl-UDP-glucosyltransferase (monoglucosyl) | 1,2-Dianteisoheptadecanoyl-sn-glycerol + UDPglucose ⇌ proton + Monoglucosyl-1,2 dianteisoheptadecanoylglycerol + UDP | cytosol | - | U7C_RS08540 | -
AIHDUPDG: anteisoheptadecanoyl-UDP-glucosyltransferase (diglucosyl) | Monoglucosyl-1,2 dianteisoheptadecanoylglycerol + UDPglucose ⇌ Diglucosyl-1,2 dianteisoheptadecanoylglycerol + proton + UDP | cytosol | - | U7C_RS08540 | -
IAHDGK: anteisoheptadecanoyl-Diacylglycerol kinase | 1,2-Dianteisoheptadecanoyl-sn-glycerol + ATP → ADP + proton + 1,2-dianteisoheptadecanoyl-sn-glycerol 3-phosphate (14-methyl-hexadecanoyl, anteiso-C17) | cytosol | 2.7.1.107 | U7C_RS11250 | -
G3PATI14: isotetradecanoyl-glycerol-3-phosphate O-acyltransferase | Glycerol 3-phosphate + proton + fa1coa,Iso-C14:0 CoA Isotetradecanoyl-CoA → 1-isotetradecanoyl-sn-glycerol 3-phosphate (12-methyl-tridecanoyl, iso-C14) + Coenzyme A | cytosol | 2.3.1.15 | U7C_RS09585 and U7C_RS10210 | -
ACOAAGPATI14: isotetradecanoyl-1-acylglycerol-3-phosphate O-acyltransferase | 1-isotetradecanoyl-sn-glycerol 3-phosphate (12-methyl-tridecanoyl, iso-C14) + fa1coa,Iso-C14:0 CoA Isotetradecanoyl-CoA → Coenzyme A + proton + 1,2-diisotetradecanoyl-sn-glycerol 3-phosphate (12-methyl-tridecanoyl, iso-C14) | cytosol | 2.3.1.51 | U7C_RS12040 | -
DASYNI14: isotetradecanoyl-phosphatidate cytidylyltransferase | CTP + proton + 1,2-diisotetradecanoyl-sn-glycerol 3-phosphate (12-methyl-tridecanoyl, iso-C14) → CDP-1,2-diisotetradecanoylglycerol (12-methyl-tridecanoyl, iso-C14) + Diphosphate | cytosol | 2.7.7.41 | U7C_RS09750 | -